Nucleotide metabolism - Kocuria varians
KEGG pathway kvr01232
Organism: Kocuria varians (Prokaryotes > Bacteria > Actinomycetota > Kocuria)
Projected from a reference pathway through KEGG orthologs, so not all of it need apply to this organism.
Class: Pathway map

Deoxyribonucleotide biosynthesis, ADP/GDP/CDP/UDP => dATP/dGTP/dCTP/dUTP (module M00053, complete in this genome):
Step 1: ADP => dADP. dADP + Thioredoxin disulfide + H2O <=> Thioredoxin + ADP (R02017, EC 1.17.4.1). Catalysed by ribonucleoside-diphosphate reductase alpha chain: nrdE1 (CIB50_0001976); ribonucleoside-diphosphate reductase beta chain: nrdF2 (CIB50_0001725).
Step 2: dADP <=> dATP. ATP + dADP <=> ADP + dATP (R01137, EC 2.7.4.6). Catalysed by nucleoside-diphosphate kinase: ndkA (CIB50_0002036).
Step 3: New starting compound: GDP => dGDP. dGDP + Thioredoxin disulfide + H2O <=> GDP + Thioredoxin (R02019, EC 1.17.4.1). Catalysed by ribonucleoside-diphosphate reductase alpha chain: nrdE1; ribonucleoside-diphosphate reductase beta chain: nrdF2.
Step 4: dGDP <=> dGTP. ATP + dGDP <=> ADP + dGTP (R01857, EC 2.7.4.6). Catalysed by nucleoside-diphosphate kinase: ndkA.
Step 5: New starting compound: CDP => dCDP. dCDP + Thioredoxin disulfide + H2O <=> Thioredoxin + CDP (R02024, EC 1.17.4.1). Catalysed by ribonucleoside-diphosphate reductase alpha chain: nrdE1; ribonucleoside-diphosphate reductase beta chain: nrdF2.
Step 6: dCDP <=> dCTP. ATP + dCDP <=> ADP + dCTP (R02326, EC 2.7.4.6). Catalysed by nucleoside-diphosphate kinase: ndkA.
Step 7: New starting compound: UDP <=> dUDP. dUDP + Thioredoxin disulfide + H2O <=> Thioredoxin + UDP (R02018, EC 1.17.4.1). Catalysed by ribonucleoside-diphosphate reductase alpha chain: nrdE1; ribonucleoside-diphosphate reductase beta chain: nrdF2.
Step 8: dUDP <=> dUTP. ATP + dUDP <=> ADP + dUTP (R02331, EC 2.7.4.6). Catalysed by nucleoside-diphosphate kinase: ndkA.

Pyrimidine deoxyribonucleotide biosynthesis, UDP => dTTP (module M00938, complete in this genome):
Step 1: UDP <=> dUDP. Reaction R02018 (nrdE1, nrdF2), as in step 7 of module M00053.
Step 2: dUDP <=> dUTP. Reaction R02331 (ndkA), as in step 8 of module M00053.
Step 3: dUTP => dUMP. dUTP + H2O <=> dUMP + Diphosphate (R02100, EC 3.6.1.23). Catalysed by dUTP diphosphatase: dut (CIB50_0001703).
Step 4: dUMP => dTMP. dUMP + 5,10-Methylenetetrahydrofolate <=> Dihydrofolate + dTMP (R02101, EC 2.1.1.45). Catalysed by thymidylate synthase: thyA (CIB50_0000120).
Step 5: dTMP => dTDP. ATP + dTMP <=> ADP + dTDP (R02094, EC 2.7.4.9). Catalysed by dTMP kinase: tmk_2 (CIB50_0001209).
Step 6: dTDP <=> dTTP. ATP + dTDP <=> ADP + dTTP (R02093, EC 2.7.4.6). Catalysed by nucleoside-diphosphate kinase: ndkA.

Guanine ribonucleotide biosynthesis, IMP => GDP,GTP (module M00050, complete in this genome):
Step 1: IMP => Xanthosine 5'-phosphate. IMP + NAD+ + H2O <=> Xanthosine 5'-phosphate + NADH + H+ (R01130, EC 1.1.1.205). Catalysed by IMP dehydrogenase: CIB50_0000007, guaB (CIB50_0000008).
Step 2: Xanthosine 5'-phosphate => GMP. ATP + Xanthosine 5'-phosphate + Ammonia <=> AMP + Diphosphate + GMP (R01230, EC 6.3.5.2). Catalysed by GMP synthase (glutamine-hydrolysing): guaA (CIB50_0000004), CIB50_0001109. Alternatively: ATP + Xanthosine 5'-phosphate + L-Glutamine + H2O <=> AMP + Diphosphate + GMP + L-Glutamate (R01231, EC 6.3.5.2). Catalysed by GMP synthase (glutamine-hydrolysing): guaA, CIB50_0001109.
Step 3: GMP <=> GDP. ATP + GMP <=> ADP + GDP (R00332, EC 2.7.4.8). Catalysed by guanylate kinase: gmk (CIB50_0001800).
Step 4: GDP <=> GTP. ATP + GDP <=> ADP + GTP (R00330, EC 2.7.4.6). Catalysed by nucleoside-diphosphate kinase: ndkA.

Pyrimidine ribonucleotide biosynthesis, UMP => UDP/UTP,CDP/CTP (module M00052, complete in this genome):
Step 1: UMP <=> UDP. ATP + UMP <=> ADP + UDP (R00158, EC 2.7.4.22). Catalysed by uridylate kinase: pyrH (CIB50_0001474).
Step 2: UDP <=> UTP. ATP + UDP <=> ADP + UTP (R00156, EC 2.7.4.6). Catalysed by nucleoside-diphosphate kinase: ndkA.
Step 3: UTP => CTP. ATP + UTP + Ammonia <=> ADP + Orthophosphate + CTP (R00571, EC 6.3.4.2). Catalysed by CTP synthase: pyrG (CIB50_0001565). Alternatively: ATP + UTP + L-Glutamine + H2O <=> ADP + Orthophosphate + CTP + L-Glutamate (R00573, EC 6.3.4.2). Catalysed by CTP synthase: pyrG.
Step 4: CTP <=> CDP. ATP + CDP <=> ADP + CTP (R00570, EC 2.7.4.6). Catalysed by nucleoside-diphosphate kinase: ndkA.

Adenine ribonucleotide biosynthesis, IMP => ADP,ATP (module M00049, complete in this genome):
Step 1: IMP => N6-(1,2-Dicarboxyethyl)-AMP. GTP + IMP + L-Aspartate <=> GDP + Orthophosphate + N6-(1,2-Dicarboxyethyl)-AMP (R01135, EC 6.3.4.4). Catalysed by adenylosuccinate synthase: purA (CIB50_0000499).
Step 2: N6-(1,2-Dicarboxyethyl)-AMP => AMP. N6-(1,2-Dicarboxyethyl)-AMP <=> Fumarate + AMP (R01083, EC 4.3.2.2). Catalysed by adenylosuccinate lyase: purB (CIB50_0000359).
Step 3: AMP <=> ADP. ATP + AMP <=> 2 ADP (R00127, EC 2.7.4.3). Catalysed by adenylate kinase: adk (CIB50_0000049).
Step 4: ADP <=> ATP. ATP + NDP <=> ADP + Nucleoside triphosphate (R00331, EC 2.7.4.6). Catalysed by nucleoside-diphosphate kinase: ndkA.

Adenine ribonucleotide degradation, AMP => Urate (module M00958, partly present):
Step 1: AMP => IMP. Reaction R00181. No gene is listed for this step.
Step 2: IMP => Inosine. IMP + H2O <=> Inosine + Orthophosphate (R01126, EC 3.1.3.5). Catalysed by 5'/3'-nucleotidase: surE (CIB50_0000824).
Step 3: From the substrate of step 1: AMP => Adenosine. AMP + H2O <=> Adenosine + Orthophosphate (R00183, EC 3.1.3.5). Catalysed by 5'/3'-nucleotidase: surE.
Step 4: Adenosine => Inosine. Adenosine + H2O <=> Inosine + Ammonia (R01560, EC 3.5.4.4). Catalysed by adenosine deaminase: add (CIB50_0001315); purine-nucleoside/S-methyl-5'-thioadenosine phosphorylase / adenosine deaminase: yfiH (CIB50_0001643).
Step 5: Inosine <=> Hypoxanthine. Inosine + Orthophosphate <=> Hypoxanthine + alpha-D-Ribose 1-phosphate (R01863, EC 2.4.2.1). Catalysed by purine-nucleoside phosphorylase: punA (CIB50_0001392); purine-nucleoside phosphorylase: deoD (CIB50_0000022); purine-nucleoside/S-methyl-5'-thioadenosine phosphorylase / adenosine deaminase: yfiH.
Step 6: Hypoxanthine => Xanthine. Reaction R01768 or R01769. No gene is listed for this step.
Step 7: Xanthine => Urate. Reaction R02103 or R02107. No gene is listed for this step.

Guanine ribonucleotide degradation, GMP => Urate (module M00959, partly present):
Step 1: GMP => Guanosine. GMP + H2O <=> Guanosine + Orthophosphate (R01227, EC 3.1.3.5). Catalysed by 5'/3'-nucleotidase: surE.
Step 2: Guanosine <=> Guanine. Guanosine + Orthophosphate <=> Guanine + alpha-D-Ribose 1-phosphate (R02147, EC 2.4.2.1). Catalysed by purine-nucleoside phosphorylase: punA; purine-nucleoside phosphorylase: deoD; purine-nucleoside/S-methyl-5'-thioadenosine phosphorylase / adenosine deaminase: yfiH.
Step 3: Guanine => Xanthine. Reaction R01676. No gene is listed for this step.
Step 4: Xanthine => Urate. Reaction R02103 or R02107. No gene is listed for this step.

Further reactions:
- Adenine <=> AMP. AMP + Diphosphate <=> Adenine + 5-Phospho-alpha-D-ribose 1-diphosphate (R00190, EC 2.4.2.7). Catalysed by adenine phosphoribosyltransferase: apt (CIB50_0001552).
- Hypoxanthine => IMP. IMP + Diphosphate <=> Hypoxanthine + 5-Phospho-alpha-D-ribose 1-diphosphate (R01132, EC 2.4.2.8). Catalysed by hypoxanthine phosphoribosyltransferase: hpt (CIB50_0001157).
- GMP => IMP. IMP + Ammonia + NADP+ <=> GMP + NADPH + H+ (R01134, EC 1.7.1.7). Catalysed by GMP reductase: guaB1 (CIB50_0002229).
- dGTP => Deoxyguanosine. dGTP + H2O <=> Deoxyguanosine + Triphosphate (R01856, EC 3.1.5.1). Catalysed by dGTPase: dgt (CIB50_0001450).
- dGMP => Deoxyguanosine. dGMP + H2O <=> Deoxyguanosine + Orthophosphate (R01968, EC 3.1.3.5). Catalysed by 5'/3'-nucleotidase: surE.
- Deoxyguanosine <=> Guanine. Deoxyguanosine + Orthophosphate <=> Guanine + 2-Deoxy-D-ribose 1-phosphate (R01969, EC 2.4.2.1). Catalysed by purine-nucleoside phosphorylase: punA; purine-nucleoside phosphorylase: deoD.
- Guanine => GMP. GMP + Diphosphate <=> Guanine + 5-Phospho-alpha-D-ribose 1-diphosphate (R01229, EC 2.4.2.8). Catalysed by hypoxanthine phosphoribosyltransferase: hpt.
- dGMP <=> dGDP. ATP + dGMP <=> ADP + dGDP (R02090, EC 2.7.4.8). Catalysed by guanylate kinase: gmk.
- Uracil => UMP. UMP + Diphosphate <=> Uracil + 5-Phospho-alpha-D-ribose 1-diphosphate (R00966, EC 2.4.2.9). Catalysed by uracil phosphoribosyltransferase: upp (CIB50_0000377); pyrimidine operon attenuation protein / uracil phosphoribosyltransferase: pyrR (CIB50_0001792).
- UMP => Uridine. UMP + H2O <=> Uridine + Orthophosphate (R00963, EC 3.1.3.5). Catalysed by 5'/3'-nucleotidase: surE.
- CMP => Cytidine. CMP + H2O <=> Cytidine + Orthophosphate (R00511, EC 3.1.3.5). Catalysed by 5'/3'-nucleotidase: surE.
- CMP <=> CDP. ATP + CMP <=> ADP + CDP (R00512, EC 2.7.4.25). Catalysed by CMP/dCMP kinase: cmk (CIB50_0001582).
- Cytidine => Uridine. Cytidine + H2O <=> Uridine + Ammonia (R01878, EC 3.5.4.5). Catalysed by cytidine deaminase: cdd_1 (CIB50_0000173), CIB50_0000842, cdd_2 (CIB50_0001313).
- dUMP => dUDP. ATP + dUMP <=> ADP + dUDP (R02098, EC 2.7.4.9). Catalysed by dTMP kinase: tmk_2.
- dUMP => Deoxyuridine. dUMP + H2O <=> Deoxyuridine + Orthophosphate (R02102, EC 3.1.3.5). Catalysed by 5'/3'-nucleotidase: surE.
- Deoxyuridine => dUMP. ATP + Deoxyuridine <=> ADP + dUMP (R02099, EC 2.7.1.21). Catalysed by thymidine kinase: tdk (CIB50_0000511).
- dCMP => Deoxycytidine. dCMP + H2O <=> Deoxycytidine + Orthophosphate (R01664, EC 3.1.3.5). Catalysed by 5'/3'-nucleotidase: surE.
- dCMP <=> dCDP. ATP + dCMP <=> ADP + dCDP (R01665, EC 2.7.4.25). Catalysed by CMP/dCMP kinase: cmk.
- Deoxycytidine => Deoxyuridine. Deoxycytidine + H2O <=> Deoxyuridine + Ammonia (R02485, EC 3.5.4.5). Catalysed by cytidine deaminase: cdd_1, CIB50_0000842, cdd_2.
- dCTP => dUTP. dCTP + H2O <=> dUTP + Ammonia (R02325, EC 3.5.4.13). Catalysed by dCTP deaminase: dcd (CIB50_0000320).
- dTMP => Thymidine. dTMP + H2O <=> Thymidine + Orthophosphate (R01569, EC 3.1.3.5). Catalysed by 5'/3'-nucleotidase: surE.
- Thymidine => dTMP. ATP + Thymidine <=> ADP + dTMP (R01567, EC 2.7.1.21). Catalysed by thymidine kinase: tdk.
- Thymidine <=> Thymine. Thymidine + Orthophosphate <=> Thymine + 2-Deoxy-D-ribose 1-phosphate (R01570, EC 2.4.2.4). Catalysed by thymidine phosphorylase: deoA (CIB50_0001196).
- dTTP => dTMP. dTTP + H2O <=> dTMP + Diphosphate (R11323, EC 3.6.1.-). Catalysed by nucleoside triphosphate pyrophosphatase: CIB50_0001396.
- Adenosine <=> Adenine. Adenosine + Orthophosphate <=> Adenine + alpha-D-Ribose 1-phosphate (R01561, EC 2.4.2.1). Catalysed by purine-nucleoside phosphorylase: punA; purine-nucleoside phosphorylase: deoD; purine-nucleoside/S-methyl-5'-thioadenosine phosphorylase / adenosine deaminase: yfiH.
- Xanthine => Xanthosine 5'-phosphate. Xanthosine 5'-phosphate + Diphosphate <=> Xanthine + 5-Phospho-alpha-D-ribose 1-diphosphate (R02142, EC 2.4.2.8). Catalysed by hypoxanthine phosphoribosyltransferase: hpt.
- Xanthosine 5'-phosphate => Xanthosine. Xanthosine 5'-phosphate + H2O <=> Xanthosine + Orthophosphate (R02719, EC 3.1.3.5). Catalysed by 5'/3'-nucleotidase: surE.
- Xanthosine <=> Xanthine. Xanthosine + Orthophosphate <=> Xanthine + alpha-D-Ribose 1-phosphate (R02297, EC 2.4.2.1). Catalysed by purine-nucleoside phosphorylase: punA; purine-nucleoside phosphorylase: deoD.
- UTP => UMP. UTP + H2O <=> UMP + Diphosphate (R00662, EC 3.6.1.-). Catalysed by nucleoside triphosphate pyrophosphatase: CIB50_0001396.
- CTP => CMP. CTP + H2O <=> CMP + Diphosphate (R00515, EC 3.6.1.-). Catalysed by nucleoside triphosphate pyrophosphatase: CIB50_0001396.
- XTP => Xanthosine 5'-phosphate. XTP + H2O <=> Xanthosine 5'-phosphate + Diphosphate (R02720, EC 3.6.1.66). Catalysed by XTP/dITP diphosphohydrolase: CIB50_0002175.
- dIDP <=> dITP. ATP + dIDP <=> ADP + dITP (R03530, EC 2.7.4.6). Catalysed by nucleoside-diphosphate kinase: ndkA.
- dITP => 2'-Deoxyinosine 5'-phosphate. dITP + H2O <=> 2'-Deoxyinosine 5'-phosphate + Diphosphate (R03531, EC 3.6.1.66). Catalysed by XTP/dITP diphosphohydrolase: CIB50_0002175.
- 2'-Deoxyinosine 5'-phosphate => Deoxyinosine. 2'-Deoxyinosine 5'-phosphate + H2O <=> Deoxyinosine + Orthophosphate (R12958, EC 3.1.3.5). Catalysed by 5'/3'-nucleotidase: surE.
- Deoxyinosine <=> Hypoxanthine. Deoxyinosine + Orthophosphate <=> Hypoxanthine + 2-Deoxy-D-ribose 1-phosphate (R02748, EC 2.4.2.1). Catalysed by purine-nucleoside phosphorylase: punA; purine-nucleoside phosphorylase: deoD.
- IDP <=> ITP. ATP + IDP <=> ADP + ITP (R00722, EC 2.7.4.6). Catalysed by nucleoside-diphosphate kinase: ndkA.
- dAMP <=> dADP. ATP + dAMP <=> ADP + dADP (R01547, EC 2.7.4.3). Catalysed by adenylate kinase: adk.
- dAMP => Deoxyadenosine. dAMP + H2O <=> Deoxyadenosine + Orthophosphate (R02088, EC 3.1.3.5). Catalysed by 5'/3'-nucleotidase: surE.
- Deoxyadenosine => Deoxyinosine. Deoxyadenosine + H2O <=> Deoxyinosine + Ammonia (R02556, EC 3.5.4.4). Catalysed by adenosine deaminase: add.
- Deoxyadenosine <=> Adenine. Deoxyadenosine + Orthophosphate <=> Adenine + 2-Deoxy-D-ribose 1-phosphate (R02557, EC 2.4.2.1). Catalysed by purine-nucleoside phosphorylase: punA; purine-nucleoside phosphorylase: deoD.

Modules complete in this genome:
- Adenine ribonucleotide biosynthesis, IMP => ADP,ATP (M00049)
- Guanine ribonucleotide biosynthesis, IMP => GDP,GTP (M00050)
- Pyrimidine ribonucleotide biosynthesis, UMP => UDP/UTP,CDP/CTP (M00052)
- Deoxyribonucleotide biosynthesis, ADP/GDP/CDP/UDP => dATP/dGTP/dCTP/dUTP (M00053)
- Pyrimidine deoxyribonucleotide biosynthesis, UDP => dTTP (M00938)
